Carbon fixation in photosynthetic organisms in Lactiplantibacillus plantarum
Subsystem of Lactobacillus plantarum strain P67 (Tjmoutinho/Lactobacillus), a genome-scale metabolic model of Lactiplantibacillus plantarum. It holds 4 reactions and 6 genes.
The model file names no subsystems; reactions are grouped by the subsystem or pathway that their identifiers have in BiGG, VMH, KEGG or MetaCyc, so a group may be only a fragment of its pathway.

1. Sedoheptulose 1,7-bisphosphate D-glyceraldehyde-3-phosphate-lyase (rxn01334_c), EC 4.1.2.-, 4.1.2.13
   Sedoheptulose 1,7-bisphosphate <=> Glycerone-phosphate + D-Erythrose4-phosphate  (cytosol)
   Genes: 1590_._332_._peg_._1708

2. D-Fructose 6-phosphate:D-glyceraldehyde-3-phosphate glycolaldehyde transferase (rxn00785_c), EC 2.2.1.1
   D-fructose-6-phosphate + Glyceraldehyde3-phosphate <=> D-Xylulose5-phosphate + D-Erythrose4-phosphate  (cytosol)
   Genes: 1590_._332_._peg_._2663 or 1590_._332_._peg_._692

3. Sedoheptulose 1,7-bisphosphate 1-phosphohydrolase (rxn01345_c), EC 3.1.3.11, 3.1.3.37
   H2O + Sedoheptulose 1,7-bisphosphate => Phosphate + Sedoheptulose7-phosphate  (cytosol)
   Genes: 1590_._332_._peg_._2072

4. D-fructose-6-phosphate D-erythrose-4-phosphate-lyase (adding phosphate; acetyl-phosphate-forming) (rxn00548_c), EC 4.1.2.22
   Phosphate + D-fructose-6-phosphate => H2O + Acetylphosphate + D-Erythrose4-phosphate  (cytosol)
   Genes: 1590_._332_._peg_._1943 or 1590_._332_._peg_._679